# Cardiolipin Biosynthesis CL(11:0/i-17:0/a-21:0/i-24:0) (SMP0188492)

Organism: Homo sapiens
Category: Metabolite Pathway / Metabolic

## Description
Cardiolipin (CL) is an important component of the inner mitochondrial membrane where it constitutes about 20% of the total lipid composition. It is essential for the optimal function of numerous enzymes that are involved in mitochondrial energy metabolism (Wikipedia). Cardiolipin biosynthesis occurs mainly in the mitochondria, but there also exists an alternative synthesis route for CDP-diacylglycerol that takes place in the endoplasmic reticulum. This second route may supplement this pathway. All membrane-localized enzymes are coloured dark green in the image. First, dihydroxyacetone phosphate (or glycerone phosphate) from glycolysis is used by the cytosolic enzyme glycerol-3-phosphate dehydrogenase [NAD(+)] to synthesize sn-glycerol 3-phosphate. Second, the mitochondrial outer membrane enzyme glycerol-3-phosphate acyltransferase esterifies an acyl-group to the sn-1 position of sn-glycerol 3-phosphate to form 1-acyl-sn-glycerol 3-phosphate (lysophosphatidic acid or LPA). Third, the enzyme 1-acyl-sn-glycerol-3-phosphate acyltransferase converts LPA into phosphatidic acid (PA or 1,2-diacyl-sn-glycerol 3-phosphate) by esterifying an acyl-group to the sn-2 position of the glycerol backbone. PA is then transferred to the inner mitochondrial membrane to continue cardiolipin synthesis. Fourth, magnesium-dependent phosphatidate cytidylyltransferase catalyzes the conversion of PA into CDP-diacylglycerol. Fifth, CDP-diacylglycerol--glycerol-3-phosphate 3-phosphatidyltransferase synthesizes phosphatidylglycerophosphate (PGP). Sixth, phosphatidylglycerophosphatase and protein-tyrosine phosphatase dephosphorylates PGP to form phosphatidylglycerol (PG). Last, cardiolipin synthase catalyzes the synthesis of cardiolipin by transferring a phosphatidyl group from a second CDP-diacylglycerol to PG. It requires a divalent metal cation cofactor.

## Reactions among these elements
1. Dihydroxyacetone phosphate + NADH => Glycerol 3-phosphate + NAD; enzyme: Glycerol-3-phosphate dehydrogenase [NAD(+)], cytoplasmic (GPD1)

## Proteins
Glycerol-3-phosphate dehydrogenase [NAD(+)], cytoplasmic (GPD1, P21695); 1-Acyl-sn-glycerol-3-phosphate acyltransferase epsilon (AGPAT5, Q9NUQ2); Phosphatidate cytidylyltransferase 2 (CDS2, O95674); CDP-diacylglycerol--glycerol-3-phosphate 3-phosphatidyltransferase, mitochondrial (PGS1, Q32NB8); Phosphatidylglycerophosphatase and protein-tyrosine phosphatase 1 (PTPMT1, Q8WUK0); Cardiolipin synthase (CRLS1, Q9UJA2); Glycerol-3-phosphate acyltransferase

## Genes in the diagram
GPAM

## Metabolites
CDP-DG(a-21:0/i-24:0); Coenzyme A; Cytidine monophosphate; Cytidine triphosphate; Dihydroxyacetone phosphate; Glycerol 3-phosphate; Hydrogen Ion; Isoheptadecanoyl-CoA; NAD; NADH; PG(16:0/16:0); Phosphate; Pyrophosphate; Undecanoyl-CoA; Water

## References
PMID 16678169, PMID 21173190, PMID 22409430, PMID 18238778, PMID 16460752, PMID 24549054, PMID 7772607, PMID 14702039, PMID 17974005